A KEGG organism pathway
Organism: Pandoraea sp. XY-2 (Prokaryotes > Bacteria > Betaproteobacteria > Pandoraea)
The steps and any description are KEGG's general ones. This genome's genes are matched to them by orthology.

Reaction sequence 1:
1. Palmitoyl-CoA => trans-Hexadec-2-enoyl-CoA. Palmitoyl-CoA + FAD <=> trans-Hexadec-2-enoyl-CoA + FADH2 (R01279, EC 1.3.8.7, 1.3.99.-). Catalysed by acyl-CoA dehydrogenase: DRB87_08560, DRB87_15255; acyl-CoA dehydrogenase: DRB87_12795.
2. trans-Hexadec-2-enoyl-CoA <=> (S)-3-Hydroxyhexadecanoyl-CoA. (S)-3-Hydroxyhexadecanoyl-CoA <=> trans-Hexadec-2-enoyl-CoA + H2O (R04738, EC 4.2.1.17). Catalysed by enoyl-CoA hydratase: DRB87_20230.
3. (S)-3-Hydroxyhexadecanoyl-CoA <=> 3-Oxopalmitoyl-CoA. (S)-3-Hydroxyhexadecanoyl-CoA + NAD+ <=> 3-Oxopalmitoyl-CoA + NADH + H+ (R04737, EC 1.1.1.35). Catalysed by 3-hydroxyacyl-CoA dehydrogenase: DRB87_17215, DRB87_12655.
4. 3-Oxopalmitoyl-CoA <=> Tetradecanoyl-CoA + Acetyl-CoA. Tetradecanoyl-CoA + Acetyl-CoA <=> CoA + 3-Oxopalmitoyl-CoA (R03991, EC 2.3.1.16). Catalysed by acetyl-CoA acyltransferase: DRB87_03975, pcaF (DRB87_17175).
5. Tetradecanoyl-CoA => trans-Tetradec-2-enoyl-CoA. Tetradecanoyl-CoA + FAD <=> trans-Tetradec-2-enoyl-CoA + FADH2 (R03990, EC 1.3.8.7, 1.3.99.-). Catalysed by acyl-CoA dehydrogenase: DRB87_08560, DRB87_15255; acyl-CoA dehydrogenase: DRB87_12795.
6. trans-Tetradec-2-enoyl-CoA <=> (S)-3-Hydroxytetradecanoyl-CoA. (S)-3-Hydroxytetradecanoyl-CoA <=> trans-Tetradec-2-enoyl-CoA + H2O (R04740, EC 4.2.1.17). Catalysed by enoyl-CoA hydratase: DRB87_20230.
7. (S)-3-Hydroxytetradecanoyl-CoA <=> 3-Oxotetradecanoyl-CoA. (S)-3-Hydroxytetradecanoyl-CoA + NAD+ <=> 3-Oxotetradecanoyl-CoA + NADH (R04739, EC 1.1.1.35). Catalysed by 3-hydroxyacyl-CoA dehydrogenase: DRB87_17215, DRB87_12655.
8. 3-Oxotetradecanoyl-CoA <=> Lauroyl-CoA + Acetyl-CoA. Lauroyl-CoA + Acetyl-CoA <=> CoA + 3-Oxotetradecanoyl-CoA (R03858, EC 2.3.1.16). Catalysed by acetyl-CoA acyltransferase: DRB87_03975, pcaF.
9. Lauroyl-CoA => 2-trans-Dodecenoyl-CoA. Lauroyl-CoA + FAD <=> 2-trans-Dodecenoyl-CoA + FADH2 (R03857, EC 1.3.8.7, 1.3.99.-). Catalysed by acyl-CoA dehydrogenase: DRB87_08560, DRB87_15255; acyl-CoA dehydrogenase: DRB87_12795.
10. 2-trans-Dodecenoyl-CoA <=> (S)-3-Hydroxydodecanoyl-CoA. (S)-3-Hydroxydodecanoyl-CoA <=> 2-trans-Dodecenoyl-CoA + H2O (R04170, EC 4.2.1.17). Catalysed by enoyl-CoA hydratase: DRB87_20230.
11. (S)-3-Hydroxydodecanoyl-CoA <=> 3-Oxododecanoyl-CoA. (S)-3-Hydroxydodecanoyl-CoA + NAD+ <=> 3-Oxododecanoyl-CoA + NADH + H+ (R04741, EC 1.1.1.35). Catalysed by 3-hydroxyacyl-CoA dehydrogenase: DRB87_17215, DRB87_12655.
12. 3-Oxododecanoyl-CoA <=> Decanoyl-CoA + Acetyl-CoA. Decanoyl-CoA + Acetyl-CoA <=> CoA + 3-Oxododecanoyl-CoA (R04742, EC 2.3.1.16). Catalysed by acetyl-CoA acyltransferase: DRB87_03975, pcaF.
13. Decanoyl-CoA => trans-Dec-2-enoyl-CoA. Decanoyl-CoA + FAD <=> trans-Dec-2-enoyl-CoA + FADH2 (R04754, EC 1.3.8.7, 1.3.99.-). Catalysed by acyl-CoA dehydrogenase: DRB87_08560, DRB87_15255; acyl-CoA dehydrogenase: DRB87_12795.
14. trans-Dec-2-enoyl-CoA <=> (S)-Hydroxydecanoyl-CoA. (S)-Hydroxydecanoyl-CoA <=> trans-Dec-2-enoyl-CoA + H2O (R04744, EC 4.2.1.17). Catalysed by enoyl-CoA hydratase: DRB87_20230.
15. (S)-Hydroxydecanoyl-CoA <=> 3-Oxodecanoyl-CoA. (S)-Hydroxydecanoyl-CoA + NAD+ <=> 3-Oxodecanoyl-CoA + NADH + H+ (R04743, EC 1.1.1.35). Catalysed by 3-hydroxyacyl-CoA dehydrogenase: DRB87_17215, DRB87_12655.
16. 3-Oxodecanoyl-CoA <=> Octanoyl-CoA + Acetyl-CoA. Octanoyl-CoA + Acetyl-CoA <=> CoA + 3-Oxodecanoyl-CoA (R03778, EC 2.3.1.16). Catalysed by acetyl-CoA acyltransferase: DRB87_03975, pcaF.
17. Octanoyl-CoA => trans-Oct-2-enoyl-CoA. Octanoyl-CoA + FAD <=> trans-Oct-2-enoyl-CoA + FADH2 (R03777, EC 1.3.8.7, 1.3.99.-). Catalysed by acyl-CoA dehydrogenase: DRB87_08560, DRB87_15255; acyl-CoA dehydrogenase: DRB87_12795.
18. trans-Oct-2-enoyl-CoA <=> (S)-3-Hydroxyoctanoyl-CoA. (S)-3-Hydroxyoctanoyl-CoA <=> trans-Oct-2-enoyl-CoA + H2O (R04746, EC 4.2.1.17). Catalysed by enoyl-CoA hydratase: DRB87_20230.
19. (S)-3-Hydroxyoctanoyl-CoA <=> 3-Oxooctanoyl-CoA. (S)-3-Hydroxyoctanoyl-CoA + NAD+ <=> 3-Oxooctanoyl-CoA + NADH + H+ (R04745, EC 1.1.1.35). Catalysed by 3-hydroxyacyl-CoA dehydrogenase: DRB87_17215, DRB87_12655.
20. 3-Oxooctanoyl-CoA <=> Hexanoyl-CoA + Acetyl-CoA. Hexanoyl-CoA + Acetyl-CoA <=> CoA + 3-Oxooctanoyl-CoA (R04747, EC 2.3.1.16). Catalysed by acetyl-CoA acyltransferase: DRB87_03975, pcaF.
21. Hexanoyl-CoA => trans-Hex-2-enoyl-CoA. Hexanoyl-CoA + FAD <=> trans-Hex-2-enoyl-CoA + FADH2 (R04751, EC 1.3.8.7, 1.3.99.-). Catalysed by acyl-CoA dehydrogenase: DRB87_08560, DRB87_15255; acyl-CoA dehydrogenase: DRB87_12795.
22. trans-Hex-2-enoyl-CoA <=> (S)-Hydroxyhexanoyl-CoA. (S)-Hydroxyhexanoyl-CoA <=> trans-Hex-2-enoyl-CoA + H2O (R04749, EC 4.2.1.17). Catalysed by enoyl-CoA hydratase: DRB87_20230.
23. (S)-Hydroxyhexanoyl-CoA <=> 3-Oxohexanoyl-CoA. (S)-Hydroxyhexanoyl-CoA + NAD+ <=> 3-Oxohexanoyl-CoA + NADH + H+ (R04748, EC 1.1.1.35). Catalysed by 3-hydroxyacyl-CoA dehydrogenase: DRB87_17215, DRB87_12655.
24. 3-Oxohexanoyl-CoA <=> Butanoyl-CoA + Acetyl-CoA. Acetyl-CoA + Butanoyl-CoA <=> CoA + 3-Oxohexanoyl-CoA (R01177, EC 2.3.1.16, 2.3.1.9). Catalysed by acetyl-CoA C-acetyltransferase: DRB87_14110, DRB87_02100, DRB87_17265, DRB87_11605, DRB87_07725, DRB87_13080, DRB87_13105; acetyl-CoA acyltransferase: DRB87_03975, pcaF.
25. Butanoyl-CoA => Crotonoyl-CoA. Butanoyl-CoA + FAD <=> FADH2 + Crotonoyl-CoA (R01175, EC 1.3.8.7, 1.3.99.-). Catalysed by acyl-CoA dehydrogenase: DRB87_08560, DRB87_15255; acyl-CoA dehydrogenase: DRB87_12795.
26. Crotonoyl-CoA <=> (S)-3-Hydroxybutanoyl-CoA. (S)-3-Hydroxybutanoyl-CoA <=> Crotonoyl-CoA + H2O (R03026, EC 4.2.1.17). Catalysed by enoyl-CoA hydratase: DRB87_20230.
27. (S)-3-Hydroxybutanoyl-CoA <=> Acetoacetyl-CoA. (S)-3-Hydroxybutanoyl-CoA + NAD+ <=> Acetoacetyl-CoA + NADH + H+ (R01975, EC 1.1.1.35). Catalysed by 3-hydroxyacyl-CoA dehydrogenase: DRB87_17215, DRB87_12655.
28. Acetoacetyl-CoA <=> Acetyl-CoA. 2 Acetyl-CoA <=> CoA + Acetoacetyl-CoA (R00238, EC 2.3.1.16, 2.3.1.9). Catalysed by acetyl-CoA C-acetyltransferase: DRB87_14110, DRB87_02100, DRB87_17265, DRB87_11605, DRB87_07725, DRB87_13080, DRB87_13105; acetyl-CoA acyltransferase: DRB87_03975, pcaF.

Further reactions:
  Hexadecanoic acid <=> Palmitoyl-CoA. ATP + Hexadecanoic acid + CoA <=> AMP + Palmitoyl-CoA + Diphosphate (R01280, EC 6.2.1.3). Catalysed by long-chain-fatty-acid---CoA ligase: DRB87_14420, DRB87_16270, DRB87_18035.
  Glutaryl-CoA => Crotonoyl-CoA. Glutaryl-CoA + FAD <=> FADH2 + Crotonoyl-CoA + CO2 (R02487, EC 1.3.8.6). Catalysed by glutaryl-CoA dehydrogenase: DRB87_16405.
  Primary alcohol <=> Aldehyde. Primary alcohol + NAD+ <=> Aldehyde + NADH + H+ (R00623, EC 1.1.1.1). Catalysed by S-(hydroxymethyl)glutathione dehydrogenase / alcohol dehydrogenase: DRB87_19070; alcohol dehydrogenase, propanol-preferring: DRB87_11765.
  Aldehyde <=> Fatty acid. Aldehyde + NAD+ + H2O <=> Fatty acid + NADH + H+ (R00631, EC 1.2.1.3). Catalysed by aldehyde dehydrogenase (NAD+): DRB87_06495, DRB87_06025, DRB87_11540, DRB87_10475, DRB87_15820.
  Oxidized rubredoxin => Reduced rubredoxin. 2 Reduced rubredoxin + NAD+ + H+ <=> 2 Oxidized rubredoxin + NADH (R02000, EC 1.18.1.1). Catalysed by rubredoxin---NAD+ reductase: DRB87_07250.

This pathway is Fatty acid degradation - Pandoraea sp. XY-2.
KEGG pathway pand00071
Class: Metabolism > Lipid metabolism

Modules complete in this genome:
  beta-Oxidation, acyl-CoA synthesis (M00086)
  beta-Oxidation (M00087)
